Propanoate metabolism in Homo sapiens
Subsystem of ecModel_batch (SysBioChalmers/EnzymeConstrained_humanModels), a genome-scale metabolic model of Homo sapiens. It holds 57 reactions and 32 genes.

reaction | equation | compartment | EC | gene rule | PMID
HMR_0153No1: (No1) | ATP [cytosol] + CoA [cytosol] + propanoate [cytosol] + 1.917e-06 prot_Q9NR19 [extracellular] → AMP [cytosol] + PPi [cytosol] + propanoyl-CoA [cytosol] | several | - | ACSS2 | -
HMR_4331No1: (No1) | AMP [cytosol] + H+ [cytosol] + propanoyl-CoA [cytosol] + 2.9551e-08 prot_Q9NR19 [extracellular] → CoA [cytosol] + propinol adenylate [cytosol] | several | - | ACSS2 | -
HMR_4331_REVNo1: (reversible) (No1) | CoA [cytosol] + propinol adenylate [cytosol] + 1.917e-06 prot_Q9NR19 [extracellular] → AMP [cytosol] + H+ [cytosol] + propanoyl-CoA [cytosol] | several | - | ACSS2 | -
HMR_3800No1: (No1) | 2-oxobutyrate [mitochondria] + CoA [mitochondria] + NAD+ [mitochondria] + 4.8393e-07 prot_P09622 [extracellular] + 4.8393e-07 prot_P11182 [extracellular] + 4.8393e-07 prot_P12694 [extracellular] + 4.8393e-07 prot_P21953 [extracellular] → CO2 [mitochondria] + NADH [mitochondria] + propanoyl-CoA [mitochondria] | several | - | BCKDHB and DLD and DBT and BCKDHA | -
arm_HMR_3212: (arm) | FAD + propanoyl-CoA → pmet_HMR_3212 | mitochondria | - | ACAD10 or ACADM or ACADS or ACAD8 or ACAD9 or ACADSB or ACAD11 | -
HMR_3212No1: (No1) | pmet_HMR_3212 [mitochondria] + 2.8637e-08 prot_Q6JQN1 [extracellular] → acrylyl-CoA [mitochondria] + FADH2 [mitochondria] | several | - | ACAD10 | -
HMR_3212No2: (No2) | pmet_HMR_3212 [mitochondria] + 1.4468e-05 prot_P11310 [extracellular] → acrylyl-CoA [mitochondria] + FADH2 [mitochondria] | several | - | ACADM | -
HMR_3212No3: (No3) | pmet_HMR_3212 [mitochondria] + 6.825e-06 prot_P16219 [extracellular] → acrylyl-CoA [mitochondria] + FADH2 [mitochondria] | several | - | ACADS | -
HMR_3212No4: (No4) | pmet_HMR_3212 [mitochondria] + 2.8637e-08 prot_Q9UKU7 [extracellular] → acrylyl-CoA [mitochondria] + FADH2 [mitochondria] | several | - | ACAD8 | -
HMR_3212No5: (No5) | pmet_HMR_3212 [mitochondria] + 2.8637e-08 prot_Q9H845 [extracellular] → acrylyl-CoA [mitochondria] + FADH2 [mitochondria] | several | - | ACAD9 | -
HMR_3212No6: (No6) | pmet_HMR_3212 [mitochondria] + 6.825e-06 prot_P45954 [extracellular] → acrylyl-CoA [mitochondria] + FADH2 [mitochondria] | several | - | ACADSB | -
HMR_3212No7: (No7) | pmet_HMR_3212 [mitochondria] + 2.8637e-08 prot_Q709F0 [extracellular] → acrylyl-CoA [mitochondria] + FADH2 [mitochondria] | several | - | ACAD11 | -
HMR_3797No1: (No1) | AMP [mitochondria] + PPi [mitochondria] + propanoyl-CoA [mitochondria] + 2.9551e-08 prot_Q9NR19 [extracellular] → ATP [mitochondria] + CoA [mitochondria] + propanoate [mitochondria] | several | - | ACSS2 | -
HMR_4460No1: (No1) | ATP [mitochondria] + H+ [mitochondria] + propanoate [mitochondria] + 2.7612e-06 prot_Q9NR19 [extracellular] → PPi [mitochondria] + propinol adenylate [mitochondria] | several | - | ACSS2 | -
HMR_4460_REVNo1: (reversible) (No1) | PPi [mitochondria] + propinol adenylate [mitochondria] + 2.9551e-08 prot_Q9NR19 [extracellular] → ATP [mitochondria] + H+ [mitochondria] + propanoate [mitochondria] | several | - | ACSS2 | -
HMR_3797_REVNo1: (reversible) (No1) | ATP [mitochondria] + CoA [mitochondria] + propanoate [mitochondria] + 1.917e-06 prot_Q9NR19 [extracellular] → AMP [mitochondria] + PPi [mitochondria] + propanoyl-CoA [mitochondria] | several | - | ACSS2 | -
2M3OVCOAmNo1: Formation of 2-Methyl-3-Oxo-Valeryl Coa (No1) | 2 propanoyl-CoA [mitochondria] + 3.0864e-07 prot_P24752 [extracellular] → CoA [mitochondria] + 2-Methyl-3-Oxo-Valeryl Coenzyme A [mitochondria] | several | - | ACAT1 | -
2M3OVCOAm_REVNo1: Formation of 2-Methyl-3-Oxo-Valeryl Coa (reversible) (No1) | CoA [mitochondria] + 2-Methyl-3-Oxo-Valeryl Coenzyme A [mitochondria] + 9.4162e-06 prot_P24752 [extracellular] → 2 propanoyl-CoA [mitochondria] | several | - | ACAT1 | -
HMR_4459No1: (No1) | ATP [cytosol] + H+ [cytosol] + propanoate [cytosol] + 2.7612e-06 prot_Q9NR19 [extracellular] → PPi [cytosol] + propinol adenylate [cytosol] | several | - | ACSS2 | -
ACCOALNo1: Acetate Coenzyme A Ligase (ADP-Forming) (No1) | ATP [cytosol] + CoA [cytosol] + propanoate [cytosol] + 1.917e-06 prot_Q9NR19 [extracellular] → ADP [cytosol] + Pi [cytosol] + propanoyl-CoA [cytosol] | several | - | ACSS2 | -
HMR_4282No1: (No1) | 3-oxopropanoate [mitochondria] + CoA [mitochondria] + NAD+ [mitochondria] + 2.2046e-05 prot_Q02252 [extracellular] → acetyl-CoA [mitochondria] + CO2 [mitochondria] + NADH [mitochondria] | several | - | ALDH6A1 | -
HMR_4497No1: (No1) | hydracrylate [mitochondria] + NAD+ [mitochondria] + 7.8006e-07 prot_Q15392 [extracellular] → 3-oxopropanoate [mitochondria] + H+ [mitochondria] + NADH [mitochondria] | several | - | DHCR24 | -
HMR_4741No1: (No1) | 3-hydroxypropionyl-CoA [mitochondria] + H2O [mitochondria] + 9.838e-07 prot_Q6NVY1 [extracellular] → CoA [mitochondria] + H+ [mitochondria] + hydracrylate [mitochondria] | several | - | HIBCH | -
arm_HMR_9804: (arm) | 3-hydroxypropionyl-CoA + NADP+ → pmet_HMR_9804 | mitochondria | - | HSD3B7 or DHRS2 or HTATIP2 or RDH10 or CBR4 or CTBP1 or RDH13 or BDH2 or HSD11B1L or WWOX or AKR1C1 or ADH5 or AKR1B10 or HSD17B11 or HSD17B8 or RDH14 | -
HMR_9804No1: (No1) | pmet_HMR_9804 [mitochondria] + 0.0015753 prot_Q9H2F3 [extracellular] → H+ [mitochondria] + NADPH [mitochondria] + 3-oxopropionyl-CoA [mitochondria] | several | - | HSD3B7 | -
arm_HMR_9804_REV: (reversible) (arm) | H+ + NADPH + 3-oxopropionyl-CoA → pmet_HMR_9804_REV | mitochondria | - | HSD3B7 or DHRS2 or HTATIP2 or RDH10 or CBR4 or CTBP1 or RDH13 or BDH2 or HSD11B1L or WWOX or AKR1C1 or ADH5 or AKR1B10 or HSD17B11 or HSD17B8 or RDH14 | -
HMR_9804_REVNo1: (reversible) (No1) | 0.0015753 prot_Q9H2F3 [extracellular] + pmet_HMR_9804_REV [mitochondria] → 3-hydroxypropionyl-CoA [mitochondria] + NADP+ [mitochondria] | several | - | HSD3B7 | -
HMR_9804_REVNo2: (reversible) (No2) | 1.5518e-06 prot_Q13268 [extracellular] + pmet_HMR_9804_REV [mitochondria] → 3-hydroxypropionyl-CoA [mitochondria] + NADP+ [mitochondria] | several | - | DHRS2 | -
HMR_9804_REVNo3: (reversible) (No3) | 1.5518e-06 prot_Q9BUP3 [extracellular] + pmet_HMR_9804_REV [mitochondria] → 3-hydroxypropionyl-CoA [mitochondria] + NADP+ [mitochondria] | several | - | HTATIP2 | -
HMR_9804_REVNo4: (reversible) (No4) | 0.50505 prot_Q8IZV5 [extracellular] + pmet_HMR_9804_REV [mitochondria] → 3-hydroxypropionyl-CoA [mitochondria] + NADP+ [mitochondria] | several | - | RDH10 | -
HMR_9804_REVNo5: (reversible) (No5) | 1.5518e-06 prot_Q8N4T8 [extracellular] + pmet_HMR_9804_REV [mitochondria] → 3-hydroxypropionyl-CoA [mitochondria] + NADP+ [mitochondria] | several | - | CBR4 | -
HMR_9804_REVNo6: (reversible) (No6) | 1.5518e-06 prot_Q13363 [extracellular] + pmet_HMR_9804_REV [mitochondria] → 3-hydroxypropionyl-CoA [mitochondria] + NADP+ [mitochondria] | several | - | CTBP1 | -
HMR_9804_REVNo7: (reversible) (No7) | 1.5518e-06 prot_Q8NBN7 [extracellular] + pmet_HMR_9804_REV [mitochondria] → 3-hydroxypropionyl-CoA [mitochondria] + NADP+ [mitochondria] | several | - | RDH13 | -
HMR_9804_REVNo8: (reversible) (No8) | 0.00054825 prot_Q9BUT1 [extracellular] + pmet_HMR_9804_REV [mitochondria] → 3-hydroxypropionyl-CoA [mitochondria] + NADP+ [mitochondria] | several | - | BDH2 | -
HMR_9804_REVNo9: (reversible) (No9) | 1.5518e-06 prot_Q7Z5J1 [extracellular] + pmet_HMR_9804_REV [mitochondria] → 3-hydroxypropionyl-CoA [mitochondria] + NADP+ [mitochondria] | several | - | HSD11B1L | -
HMR_9804_REVNo10: (reversible) (No10) | 1.5518e-06 prot_Q9NZC7 [extracellular] + pmet_HMR_9804_REV [mitochondria] → 3-hydroxypropionyl-CoA [mitochondria] + NADP+ [mitochondria] | several | - | WWOX | -
HMR_9804_REVNo11: (reversible) (No11) | 0.00019425 prot_Q04828 [extracellular] + pmet_HMR_9804_REV [mitochondria] → 3-hydroxypropionyl-CoA [mitochondria] + NADP+ [mitochondria] | several | - | AKR1C1 | -
HMR_9804_REVNo12: (reversible) (No12) | 5.7774e-08 prot_P11766 [extracellular] + pmet_HMR_9804_REV [mitochondria] → 3-hydroxypropionyl-CoA [mitochondria] + NADP+ [mitochondria] | several | - | ADH5 | -
HMR_9804_REVNo13: (reversible) (No13) | 1.5518e-06 prot_O60218 [extracellular] + pmet_HMR_9804_REV [mitochondria] → 3-hydroxypropionyl-CoA [mitochondria] + NADP+ [mitochondria] | several | - | AKR1B10 | -
HMR_9804_REVNo14: (reversible) (No14) | 4.7893e-05 prot_Q8NBQ5 [extracellular] + pmet_HMR_9804_REV [mitochondria] → 3-hydroxypropionyl-CoA [mitochondria] + NADP+ [mitochondria] | several | - | HSD17B11 | -
HMR_9804_REVNo15: (reversible) (No15) | 4.7893e-05 prot_Q92506 [extracellular] + pmet_HMR_9804_REV [mitochondria] → 3-hydroxypropionyl-CoA [mitochondria] + NADP+ [mitochondria] | several | - | HSD17B8 | -
HMR_9804_REVNo16: (reversible) (No16) | 1.5518e-06 prot_Q9HBH5 [extracellular] + pmet_HMR_9804_REV [mitochondria] → 3-hydroxypropionyl-CoA [mitochondria] + NADP+ [mitochondria] | several | - | RDH14 | -
HMR_9804No2: (No2) | pmet_HMR_9804 [mitochondria] + 1.1067e-06 prot_Q13268 [extracellular] → H+ [mitochondria] + NADPH [mitochondria] + 3-oxopropionyl-CoA [mitochondria] | several | - | DHRS2 | -
HMR_9804No3: (No3) | pmet_HMR_9804 [mitochondria] + 1.1067e-06 prot_Q9BUP3 [extracellular] → H+ [mitochondria] + NADPH [mitochondria] + 3-oxopropionyl-CoA [mitochondria] | several | - | HTATIP2 | -
HMR_9804No4: (No4) | pmet_HMR_9804 [mitochondria] + 0.15432 prot_Q8IZV5 [extracellular] → H+ [mitochondria] + NADPH [mitochondria] + 3-oxopropionyl-CoA [mitochondria] | several | - | RDH10 | -
HMR_9804No5: (No5) | pmet_HMR_9804 [mitochondria] + 1.1067e-06 prot_Q8N4T8 [extracellular] → H+ [mitochondria] + NADPH [mitochondria] + 3-oxopropionyl-CoA [mitochondria] | several | - | CBR4 | -
HMR_9804No6: (No6) | pmet_HMR_9804 [mitochondria] + 1.1067e-06 prot_Q13363 [extracellular] → H+ [mitochondria] + NADPH [mitochondria] + 3-oxopropionyl-CoA [mitochondria] | several | - | CTBP1 | -
HMR_9804No7: (No7) | pmet_HMR_9804 [mitochondria] + 1.1067e-06 prot_Q8NBN7 [extracellular] → H+ [mitochondria] + NADPH [mitochondria] + 3-oxopropionyl-CoA [mitochondria] | several | - | RDH13 | -
HMR_9804No8: (No8) | pmet_HMR_9804 [mitochondria] + 0.00054825 prot_Q9BUT1 [extracellular] → H+ [mitochondria] + NADPH [mitochondria] + 3-oxopropionyl-CoA [mitochondria] | several | - | BDH2 | -
HMR_9804No9: (No9) | pmet_HMR_9804 [mitochondria] + 1.1067e-06 prot_Q7Z5J1 [extracellular] → H+ [mitochondria] + NADPH [mitochondria] + 3-oxopropionyl-CoA [mitochondria] | several | - | HSD11B1L | -
HMR_9804No10: (No10) | pmet_HMR_9804 [mitochondria] + 1.1067e-06 prot_Q9NZC7 [extracellular] → H+ [mitochondria] + NADPH [mitochondria] + 3-oxopropionyl-CoA [mitochondria] | several | - | WWOX | -
HMR_9804No11: (No11) | pmet_HMR_9804 [mitochondria] + 0.00018275 prot_Q04828 [extracellular] → H+ [mitochondria] + NADPH [mitochondria] + 3-oxopropionyl-CoA [mitochondria] | several | - | AKR1C1 | -
HMR_9804No12: (No12) | 9.812e-07 prot_P11766 [extracellular] + pmet_HMR_9804 [mitochondria] → H+ [mitochondria] + NADPH [mitochondria] + 3-oxopropionyl-CoA [mitochondria] | several | - | ADH5 | -
HMR_9804No13: (No13) | 1.1067e-06 prot_O60218 [extracellular] + pmet_HMR_9804 [mitochondria] → H+ [mitochondria] + NADPH [mitochondria] + 3-oxopropionyl-CoA [mitochondria] | several | - | AKR1B10 | -
HMR_9804No14: (No14) | pmet_HMR_9804 [mitochondria] + 4.7893e-05 prot_Q8NBQ5 [extracellular] → H+ [mitochondria] + NADPH [mitochondria] + 3-oxopropionyl-CoA [mitochondria] | several | - | HSD17B11 | -
HMR_9804No15: (No15) | pmet_HMR_9804 [mitochondria] + 4.7893e-05 prot_Q92506 [extracellular] → H+ [mitochondria] + NADPH [mitochondria] + 3-oxopropionyl-CoA [mitochondria] | several | - | HSD17B8 | -
HMR_9804No16: (No16) | pmet_HMR_9804 [mitochondria] + 1.1067e-06 prot_Q9HBH5 [extracellular] → H+ [mitochondria] + NADPH [mitochondria] + 3-oxopropionyl-CoA [mitochondria] | several | - | RDH14 | -

Genes: ACSS2, ACAD10, ACADM, ACADS, ACAD8, ACAD9, ACADSB, ACAD11, BCKDHB, DLD, DBT, BCKDHA, ALDH6A1, DHCR24, HIBCH, HSD3B7, DHRS2, HTATIP2, RDH10, CBR4, CTBP1, RDH13, BDH2, HSD11B1L, WWOX, AKR1C1, ADH5, AKR1B10, HSD17B11, HSD17B8, RDH14, ACAT1